One subsystem of Path2Models BMID000000141637, a genome-scale metabolic model of Escherichia coli 'BL21-Gold(DE3)pLysS AG': 44 reactions and 57 genes.
The model assigns no subsystems; reactions are grouped by the KEGG pathway of their KEGG reaction, so a group may be only a fragment of its pathway. Arrows are two-way because the pipeline did not curate directions.

reaction | equation | compartment | EC | gene rule | PMID
D-fructose-1,6-bisphosphate D-glyceraldehyde-3-phosphate-lyase (glycerone-phosphate-forming) | D-fructofuranose 1,6-bisphosphate(4-) <-> D-glyceraldehyde 3-phosphate + glycerone phosphate | intracellular | 4.1.2.13 | ECBD_0813 or ECBD_1560 | -
D-glyceraldehyde-3-phosphate:NAD+ oxidoreductase (phosphorylating) | H(+) + NADH(2-) + 3-phosphonato-D-glyceroyl phosphate(4-) <-> D-glyceraldehyde 3-phosphate + NAD(+) + phosphate | intracellular | 1.2.1.12, 1.2.1.13, 1.2.1.59 | ECBD_1865 or ECBD_2224 | -
D-glyceraldehyde-3-phosphate aldose-ketose-isomerase | glycerone phosphate <-> D-glyceraldehyde 3-phosphate | intracellular | 5.3.1.1 | ECBD_4105 | -
D-glyceraldehyde-3-phosphate:NADP+ oxidoreductase (phosphorylating) | H(+) + 3-phosphonato-D-glyceroyl phosphate(4-) + NADPH <-> NADP(+) + D-glyceraldehyde 3-phosphate + phosphate | intracellular | 1.2.1.13, 1.2.1.59 | ECBD_1865 or ECBD_2224 | -
Ethanol:NADP+ oxidoreductase | H(+) + NADPH + acetaldehyde <-> ethanol + NADP(+) | intracellular | 1.1.1.1, 1.1.1.184, 1.1.1.191, 1.1.1.2, 1.1.1.21, 1.1.1.215, 1.1.1.263, 1.1.1.265, 1.1.1.283, 1.1.1.71, 1.1.1.72, 1.1.1.79, 1.1.1.91 | ECBD_0141 or ECBD_1237 or ECBD_2161 or ECBD_2383 or ECBD_3301 | -
ethanol:NAD+ oxidoreductase | H(+) + NADH(2-) + acetaldehyde <-> ethanol + NAD(+) | intracellular | 1.1.1.1, 1.1.1.6, 1.1.1.71, 1.1.1.78 | ECBD_0141 or ECBD_2161 or ECBD_2383 or ECBD_3301 or ECBD_1237 | -
ethanol:cytochrome c oxidoreductase | 2 H(+) + 2 ferrocytochrome c + acetaldehyde <-> 2 ferricytochrome c + ethanol | intracellular | 1.1.2.8 | ECBD_0141 or ECBD_1237 or ECBD_2161 or ECBD_2383 or ECBD_3301 | -
ethanol:cytochrome c oxidoreductase | 2 H(+) + 2 a reduced cytochrome cL + acetaldehyde <-> ethanol + 2 Cytochrome cL | intracellular | 1.1.2.7 | ECBD_0141 or ECBD_1237 or ECBD_2161 or ECBD_2383 or ECBD_3301 | -
enzyme N6-(dihydrolipoyl)lysine:NAD+ oxidoreductase | H(+) + NADH(2-) + Enzyme N6-(lipoyl)lysine <-> dihydrolipoylprotein + NAD(+) | intracellular | 1.8.1.4 | ECBD_3503 or ECBD_2934 or ECBD_2935 or ECBD_3504 or ECBD_3505 | -
acetyl-CoA:enzyme N6-(dihydrolipoyl)lysine S-acetyltransferase | dihydrolipoylprotein + acetyl-CoA(4-) <-> CoA + [Dihydrolipoyllysine-residue acetyltransferase] S-acetyldihydrolipoyllysine | intracellular | 2.3.1.12 | ECBD_3504 or ECBD_3503 or ECBD_3505 | -
R03270 | H(+) + [Dihydrolipoyllysine-residue acetyltransferase] S-acetyldihydrolipoyllysine + Thiamine diphosphate <-> 2-Hydroxyethyl-ThPP + Enzyme N6-(lipoyl)lysine | intracellular | 1.2.4.1 | ECBD_3505 or ECBD_3503 or ECBD_3504 | -
pyruvate:thiamin diphosphate acetaldehydetransferase (decarboxylating) | H(+) + H(+) + pyruvate + Thiamine diphosphate <-> CO(2) + 2-Hydroxyethyl-ThPP | intracellular | 1.2.4.1, 2.2.1.6, 4.1.1.1 | ECBD_3505 or ECBD_0032 or ECBD_0033 or ECBD_3538 or ECBD_3539 or ECBD_4270 or ECBD_4271 or ECBD_3503 or ECBD_3504 | -
ATP:oxaloacetate carboxy-lyase (transphosphorylating;phosphoenolpyruvate-forming) | CO(2) + ADP + phosphoenolpyruvate <-> ATP + oxaloacetate | intracellular | 4.1.1.49 | ECBD_0342 or ECBD_4068 | -
GTP:oxaloacetate carboxy-lyase (adding GTP;phosphoenolpyruvate-forming) | H(+) + oxaloacetate + GTP <-> CO(2) + GDP(2-) + phosphoenolpyruvate | intracellular | 4.1.1.32 | ECBD_0342 or ECBD_4068 | -
pyruvate:ferredoxin 2-oxidoreductase (CoA-acetylating) | H(+) + CO(2) + reduced ferredoxin + acetyl-CoA(4-) <-> CoA + oxidized ferredoxin + pyruvate | intracellular | 1.2.7.-, 1.2.7.1 | ECBD_0626 or ECBD_2692 or ECBD_2800 or ECBD_3503 or ECBD_3504 or ECBD_3505 or ECBD_4073 or ECBD_2246 | -
ATP:pyruvate 2-O-phosphotransferase | pyruvate + ATP <-> H(+) + ADP + phosphoenolpyruvate | intracellular | 2.7.1.40 | ECBD_1784 or ECBD_1969 or ECBD_1168 or ECBD_1944 | -
2-phospho-D-glycerate hydro-lyase (phosphoenolpyruvate-forming) | H2O + phosphoenolpyruvate <-> 2-phospho-D-glycerate | intracellular | 4.2.1.11 | ECBD_0950 | -
2-Phospho-D-glycerate 2,3-phosphomutase | 3-phospho-D-glycerate <-> 2-phospho-D-glycerate | intracellular | 5.4.2.1, 5.4.2.4 | ECBD_0113 or ECBD_2912 or ECBD_3625 | -
ITP:oxaloacetate carboxy-lyase (adding ITP; phosphoenolpyruvate-forming) | H(+) + CO(2) + phosphoenolpyruvate + IDP <-> ITP(3-) + oxaloacetate | intracellular | 4.1.1.32, 4.1.1.49 | ECBD_0342 or ECBD_4068 | -
(S)-Lactate:NAD+ oxidoreductase | H(+) + NADH(2-) + pyruvate <-> (S)-lactate + NAD(+) | intracellular | 1.1.1.27 | ECBD_0120 | -
ATP:D-fructose-6-phosphate 1-phosphotransferase | H(+) + D-fructofuranose 1,6-bisphosphate(4-) + ADP <-> ATP + beta-D-fructofuranose 6-phosphate(2-) | intracellular | 2.7.1.11 | ECBD_1922 or ECBD_4108 or ECBD_3802 or ECBD_4099 | -
D-Fructose-1,6-bisphosphate 1-phosphohydrolase | H2O + D-fructofuranose 1,6-bisphosphate(4-) <-> beta-D-fructofuranose 6-phosphate(2-) + phosphate | intracellular | 3.1.3.11 | ECBD_3802 or ECBD_4099 or ECBD_1922 or ECBD_4108 | -
alpha-D-Glucose 6-phosphate ketol-isomerase | beta-D-fructofuranose 6-phosphate(2-) <-> alpha-D-glucose 6-phosphate(2-) | intracellular | 5.3.1.9 | ECBD_4012 | -
Protein-N(pai)-phosphohistidine:sugar N(pai)-phosphotransferase | 2 H(+) + alpha-D-glucose 6-phosphate(2-) + Protein histidine <-> D-glucopyranose + Protein N(pi)-phospho-L-histidine | intracellular | 2.7.1.69 | ECBD_1264 or ECBD_2024 or ECBD_2500 | -
Protein-N(pai)-phosphohistidine:sugar N(pai)-phosphotransferase | 2 H(+) + arbutin 6-phosphate + Protein histidine <-> hydroquinone O-beta-D-glucopyranoside + Protein N(pi)-phospho-L-histidine | intracellular | 2.7.1.69 | ECBD_0020 or ECBD_1010 or ECBD_1264 | -
Protein-N(pai)-phosphohistidine:sugar N(pai)-phosphotransferase | 2 H(+) + salicin-6-phosphate + Protein histidine <-> salicin + Protein N(pi)-phospho-L-histidine | intracellular | 2.7.1.69 | ECBD_1010 or ECBD_1264 | -
alpha-D-Glucose 1-phosphate 1,6-phosphomutase | alpha-D-glucose 6-phosphate(2-) <-> alpha-D-glucose 1-phosphate(2-) | intracellular | 5.4.2.10, 5.4.2.2, 5.4.2.5, 5.4.2.6, 5.4.2.8 | ECBD_2973 | -
alpha-D-glucose-1-phosphate phosphohydrolase | H2O + alpha-D-glucose 1-phosphate(2-) <-> phosphate + alpha-D-glucose | intracellular | 3.1.3.10 | ECBD_2592 | -
ATP:alpha-D-glucose 6-phosphotransferase | H(+) + alpha-D-glucose 6-phosphate(2-) + ADP <-> ATP + alpha-D-glucose | intracellular | 2.7.1.1, 2.7.1.2 | ECBD_1284 | -
alpha-D-Glucose 6-phosphate phosphohydrolase | H2O + alpha-D-glucose 6-phosphate(2-) <-> phosphate + alpha-D-glucose | intracellular | 3.1.3.9 | ECBD_1284 | -
Polyphosphate:D-glucose 6-phosphotransferase | an oligophosphate + alpha-D-glucose <-> an oligophosphate + alpha-D-glucose 6-phosphate(2-) | intracellular | 2.7.1.63 | ECBD_1284 | -
Polyphosphate:D-glucose 6-phosphotransferase | beta-D-glucose + an oligophosphate <-> an oligophosphate + beta-D-glucose 6-phosphate(2-) | intracellular | 2.7.1.63 | ECBD_1284 | -
D-glucose-6-phosphate aldose-ketose-isomerase | beta-D-fructofuranose 6-phosphate(2-) <-> beta-D-glucose 6-phosphate(2-) | intracellular | 5.3.1.9 | ECBD_4012 | -
ATP:beta-D-glucose 6-phosphotransferase | H(+) + beta-D-glucose 6-phosphate(2-) + ADP <-> beta-D-glucose + ATP | intracellular | 2.7.1.1, 2.7.1.2 | ECBD_1284 | -
ADP:D-glucose 6-phosphotransferase | H(+) + AMP + beta-D-glucose 6-phosphate(2-) <-> beta-D-glucose + ADP | intracellular | 2.7.1.147 | ECBD_1284 | -
alpha-D-Glucose 6-phosphate ketol-isomerase | alpha-D-glucose 6-phosphate(2-) <-> beta-D-glucose 6-phosphate(2-) | intracellular | 5.1.3.15, 5.3.1.9 | ECBD_4012 or ECBD_1864 | -
Arbutin 6-phosphate glucohydrolase | H2O + arbutin 6-phosphate <-> hydroquinone + beta-D-glucose 6-phosphate(2-) | intracellular | 3.2.1.86 | ECBD_0836 or ECBD_1009 or ECBD_1911 or ECBD_4311 | -
Salicin 6-phosphate glucohydrolase | H2O + salicin-6-phosphate <-> salicyl alcohol + beta-D-glucose 6-phosphate(2-) | intracellular | 3.2.1.86 | ECBD_0836 or ECBD_1009 or ECBD_1911 or ECBD_4311 | -
ADP:D-glucose 6-phosphotransferase | H(+) + AMP + alpha-D-glucose 6-phosphate(2-) <-> ADP + alpha-D-glucose | intracellular | 2.7.1.147 | ECBD_1284 | -
D-Glucose-1-phosphate:D-glucose-1-phosphate 6-phosphotransferase | alpha-D-glucose 1,6-bisphosphate(4-) + alpha-D-glucose <-> 2 alpha-D-glucose 1-phosphate(2-) | intracellular | 2.7.1.41 | ECBD_2592 | -
ADP:D-fructose-6-phosphate 1-phosphotransferase | H(+) + AMP + D-fructofuranose 1,6-bisphosphate(4-) <-> ADP + beta-D-fructofuranose 6-phosphate(2-) | intracellular | 2.7.1.146 | ECBD_1922 or ECBD_3802 or ECBD_4099 or ECBD_4108 | -
ATP:3-phospho-D-glycerate 1-phosphotransferase | 3-phosphonato-D-glyceroyl phosphate(4-) + ADP <-> 3-phospho-D-glycerate + ATP | intracellular | 2.7.2.3 | ECBD_0812 | -
Acetate:CoA ligase (AMP-forming) | diphosphate(3-) + AMP + acetyl-CoA(4-) <-> CoA + acetate + ATP | intracellular | 6.2.1.1 | ECBD_3963 | -
Acetate:CoA ligase (ADP-forming) | CoA + acetate + ATP <-> acetyl-CoA(4-) + ADP + phosphate | intracellular | 6.2.1.13 | ECBD_3963 | -

Subsystem: Glycolysis / Gluconeogenesis